R_bromii (behzadk/ParaGEM): Exchange and demand reactions
Organism: an organism or community that the file does not name
118 reactions.

Boundary reactions, extracellular space, both ways: (S)-Propane-1,2-diol; D-Glucose; H2O; 1,4-alpha-D-glucan; Meso-2,6-Diaminoheptanedioate; H+; Bicarbonate; 2-Phosphoglycolate; L-alanine-D-glutamate-meso-2,6-diaminoheptanedioate; L-Alanine; 4-Hydroxy-L-threonine; Chloride; L-alanine-D-glutamate-meso-2,6-diaminoheptanedioate-D-alanine; Dextrin; Starch; Acetaldehyde; Acetate; Choline; Phosphate; Riboflavin; Ammonium; Adenine; L-Malate; D-Alanyl-D-alanine; L-Cysteine; D-Alanine; Glycine; Allantoin; Cys-Gly; Maltose; Maltotriose; Starch n=1200 repeat units (300 repeat units amylose, 900 repeat units amylopectin, corresponds to potatoe starch); Amylose (n=300 repeat units, alpha-1,4-glc); N-Acetyl-D-glucosamine(anhydrous)N-Acetylmuramic acid; D Arabinose; Fe3+; L-Lysine; L-Aspartate; Potassium; L-Proline; Benzoate; Calcium; 1,5-Diaminopentane; Magnesium; Mn2+; Co2+; Zinc; Succinate; Formate; CO2; Cytosine; Cu2+; L-Glutamate; D-Lactate; D-Serine; Hexadecanoate (n-C16:0); Octadecanoate (n-C18:0); Tetradecanoate (n-C14:0); Ethanol; H2; D-Fructose 6-phosphate; Fe2+; Folate; D-Fructose; Galactitol; D-Glucuronate; Glycine betaine; Glycolate; Glycogen (n=1500 repeat units) (glc alpha 1,4/6 glc); Glycerol; Guanine; Hydrogen sulfide; Protoheme; Hypoxanthine; Indole 3 acetaldehyde; L-Lactate; Maltohexaose; Maltotetraose; D-Mannose 1-phosphate; D-Mannose 6-phosphate; Two linked disacharide pentapeptide murein units (uncrosslinked, middle of chain); Two disacharide linked murein units, pentapeptide crosslinked tetrapeptide (A2pm->D-ala) (middle of chain); Two disacharide linked murein units, pentapeptide corsslinked tripeptide (A2pm->A2pm) (middle of chain); Three linked disacharide pentapeptide murein units (uncrosslinked, middle of chain); Three disacharide linked murein units (pentapeptide crosslinked tetrapeptide (A2pm->D-ala) tetrapeptide corsslinked tetrapeptide (A2pm->D-ala)) (middle of chain); Two disacharide linked murein units, tetrapeptide corsslinked tetrapeptide (A2pm->D-ala) (middle of chain); Three disacharide linked murein units (tetrapeptide crosslinked tetrapeptide (A2pm->D-ala) & tetrapeptide corsslinked tetrapeptide (A2pm->D-ala)) (middle of chain); Two linked disacharide pentapeptide and tetrapeptide murein units (uncrosslinked, middle of chain); Two linked disacharide tetrapeptide murein units (uncrosslinked, middle of chain); Two linked disacharide tetrapeptide and tripeptide murein units (uncrosslinked, middle of chain); Two linked disacharide pentapeptide and tripeptide murein units (uncrosslinked, middle of chain); Melibiose; Molybdate; Undecaprenyl-diphospho-N-acetylmuramoyl-(N-acetylglucosamine)-L-ala-D-glu-meso-2,6-diaminopimeloyl-D-ala-D-ala; Undecaprenyl diphosphate; Nitrous oxide; Nitrate; Undecaprenyl diphosphate galactose-rhamnose-mannose-abequose-acetyl; Phosphoenolpyruvate; (R)-Pantothenate; Propionate (n-C3:0); Pullulan (n=1200 repeat units, alpha-1,4 and alph-1,6 bounds); Pyridoxine; Pyridoxal; Sulfate; Urea; Sulfite; Sulfur; Sucrose; Thiosulfate; Undecaprenyl phosphate; Uracil; Xanthine.
Boundary reactions, cytosol, leaves the system: 4-Hydroxy-benzyl alcohol; 5'-deoxyribose; 4-hydroxy-5-methyl-3(2H)-furanone; Molybdate; Siroheme.